One subsystem of iAK692_autotrophy.xml (MEWorkbench/biocomponents), a genome-scale metabolic model of an organism or community that the file does not name: 2 reactions.

- L-1,2-propanediol [cytosol] <-> L-1,2-propanediol [extra_organism]. PPNDtex, no gene assigned. Closed in the default model.
Boundary reactions, extra_organism, closed by default: L-1,2-propanediol.

Subsystem: L-1,2-propanediol exchange